S1SBMLmodel (MolecularBioinformatics/NAD-GSMM): FA metabolism
Organism: Homo sapiens
12 reactions and 6 genes.

reaction | equation | compartment | EC | gene rule | PMID
MTPC16 MitoCore trans-Hexadec-2-enoyl-CoA + H2O + NAD+ + CoA -> Tetradecanoyl-CoA + NADH + Acetyl-CoA | (S)-3-Hydroxyhexadecanoyl-CoA + CoA + H2O + NAD ⇌ Acetyl-CoA + H + NADH + Tetradecanoyl-CoA | unknownCompartment2 | 4.2.1.74, 1.1.1.211, 2.3.1.16 | HADHA and HADHB | -
MTPC14 MitoCore trans-Hexadec-2-enoyl-CoA + H2O + NAD+ + CoA -> Lauroyl-CoA + NADH + Acetyl-CoA | trans-Tetradec-2-enoyl-CoA + CoA + H2O + NAD ⇌ Acetyl-CoA + Lauroyl-CoA + H + NADH | unknownCompartment2 | 4.2.1.74, 1.1.1.211, 2.3.1.16 | HADHA and HADHB | -
r1447 Lauroyl-CoA + Q --> 2-trans-Dodecenoyl-CoA + QH2 | Lauroyl-CoA + Ubiquinone → 2-trans-Dodecenoyl-CoA + Ubiquinol | unknownCompartment2 | 1.3.8.7, 1.5.5.1 | ACADM and ETFDH | -
r0722 (S)-3-Hydroxydodecanoyl-CoA + NAD+ --> 3-Oxododecanoyl-CoA + NADH + H+ | (S)-3-Hydroxydodecanoyl-CoA + NAD ⇌ 3-Oxododecanoyl-CoA + H + NADH | unknownCompartment2 | 1.1.1.35 | HADH | -
r1451 Decanoyl-CoA + Q -->trans-Dec-2-enoyl-CoA + QH2 | Decanoyl-CoA + Ubiquinone → trans-Dec-2-enoyl-CoA + Ubiquinol | unknownCompartment2 | 1.3.8.7, 1.5.5.1 | ACADM and ETFDH | -
r0726 (S)-Hydroxydecanoyl-CoA + NAD+ --> 3-Oxodecanoyl-CoA + NADH + H+ | (S)-Hydroxydecanoyl-CoA + NAD ⇌ 3-Oxodecanoyl-CoA + H + NADH | unknownCompartment2 | 1.1.1.35 | HADH | -
r1448 Octanoyl-CoA + Q --> trans-Oct-2-enoyl-CoA + QH2 | Octanoyl-CoA + Ubiquinone → trans-Oct-2-enoyl-CoA + Ubiquinol | unknownCompartment2 | 1.3.8.7, 1.5.5.1 | ACADM and ETFDH | -
r0730 (S)-Hydroxyoctanoyl-CoA + NAD+ --> 3-Oxooctanoyl-CoA + NADH + H+ | (S)-3-Hydroxyoctanoyl-CoA + NAD ⇌ H + 3-Oxooctanoyl-CoA + NADH | unknownCompartment2 | 1.1.1.35 | HADH | -
r1450 Hexanoyl-CoA + Q --> trans-Hex-2-enoyl-CoA + QH2 | Hexanoyl-CoA + Ubiquinone → trans-Hex-2-enoyl-CoA + Ubiquinol | unknownCompartment2 | 1.3.8.7, 1.5.5.1 | ACADM and ETFDH | -
r0733 (S)-Hydroxyhexanoyl-CoA + NAD+ --> 3-Oxohexanoyl-CoA + NADH + H+ | (S)-Hydroxyhexanoyl-CoA + NAD ⇌ H + 3-Oxohexanoyl-CoA + NADH | unknownCompartment2 | 1.1.1.35 | HADH | -
r1446 Butanoyl-CoA + Q --> QH2 + Crotonoyl-CoA | Butanoyl-CoA + Ubiquinone → Crotonoyl-CoA + Ubiquinol | unknownCompartment2 | 1.3.8.1, 1.5.5.1 | ACADS and ETFDH | -
HACD1m Acetoacetyl-CoA + NADH + H+ --> (S)-3-Hydroxybutanoyl-CoA + NAD+ | Acetoacetyl-CoA + H + NADH ⇌ (S)-3-Hydroxybutanoyl-CoA + NAD | unknownCompartment2 | 1.1.1.35 | HADH | -

Genes: HADHA, HADHB, ACADM, ETFDH, HADH, ACADS